# Riboflavin metabolism - Neisseria gonorrhoeae FA 1090
KEGG pathway ngo00740
Organism: Neisseria gonorrhoeae FA 1090 (Prokaryotes > Bacteria > Betaproteobacteria > Neisseria)
Derived from the reference map by orthology, which does not show that the pathway is active here.
Class: Metabolism > Metabolism of cofactors and vitamins

Riboflavin biosynthesis, plants and bacteria, GTP => riboflavin/FMN/FAD (module M00125, partly present)
(1) GTP => 2,5-Diamino-6-(5-phospho-D-ribosylamino)pyrimidin-4(3H)-one. GTP + 4 H2O <=> Formate + 2,5-Diamino-6-(5-phospho-D-ribosylamino)pyrimidin-4(3H)-one + 2 Orthophosphate (R00425, EC 3.5.4.25). Catalysed by GTP cyclohydrolase II: NGO_1134; 3,4-dihydroxy 2-butanone 4-phosphate synthase / GTP cyclohydrolase II: NGO_0704.
(2) 2,5-Diamino-6-(5-phospho-D-ribosylamino)pyrimidin-4(3H)-one => 5-Amino-6-(5'-phosphoribosylamino)uracil. 2,5-Diamino-6-(5-phospho-D-ribosylamino)pyrimidin-4(3H)-one + H2O <=> 5-Amino-6-(5'-phosphoribosylamino)uracil + Ammonia (R03459, EC 3.5.4.26). Catalysed by diaminohydroxyphosphoribosylaminopyrimidine deaminase / 5-amino-6-(5-phosphoribosylamino)uracil reductase: NGO_0089.
(3) 5-Amino-6-(5'-phosphoribosylamino)uracil => 5-Amino-6-(5'-phospho-D-ribitylamino)uracil. 5-Amino-6-(5'-phospho-D-ribitylamino)uracil + NADP+ <=> 5-Amino-6-(5'-phosphoribosylamino)uracil + NADPH + H+ (R03458, EC 1.1.1.193). Catalysed by diaminohydroxyphosphoribosylaminopyrimidine deaminase / 5-amino-6-(5-phosphoribosylamino)uracil reductase: NGO_0089.
(4) 5-Amino-6-(5'-phospho-D-ribitylamino)uracil => 5-Amino-6-(1-D-ribitylamino)uracil. Reaction R07280. No gene is listed for this step.
(5) New starting compound: D-Ribulose 5-phosphate => L-3,4-Dihydroxybutan-2-one 4-phosphate. D-Ribulose 5-phosphate <=> L-3,4-Dihydroxybutan-2-one 4-phosphate + Formate (R07281, EC 4.1.99.12). Catalysed by 3,4-dihydroxy 2-butanone 4-phosphate synthase / GTP cyclohydrolase II: NGO_0704.
(6) 5-Amino-6-(1-D-ribitylamino)uracil + L-3,4-Dihydroxybutan-2-one 4-phosphate => 6,7-Dimethyl-8-(D-ribityl)lumazine. 5-Amino-6-(1-D-ribitylamino)uracil + L-3,4-Dihydroxybutan-2-one 4-phosphate <=> 6,7-Dimethyl-8-(D-ribityl)lumazine + 2 H2O + Orthophosphate (R04457, EC 2.5.1.78). Catalysed by 6,7-dimethyl-8-ribityllumazine synthase: NGO_0257.
(7) 6,7-Dimethyl-8-(D-ribityl)lumazine => Riboflavin. 2 6,7-Dimethyl-8-(D-ribityl)lumazine <=> Riboflavin + 5-Amino-6-(1-D-ribitylamino)uracil (R00066, EC 2.5.1.9). Catalysed by riboflavin synthase: NGO_0755.
(8) Riboflavin => FMN. ATP + Riboflavin <=> ADP + FMN (R00549, EC 2.7.1.26). Catalysed by riboflavin kinase / FMN adenylyltransferase: NGO_0068.
(9) FMN => FAD. ATP + FMN <=> Diphosphate + FAD (R00161, EC 2.7.7.2). Catalysed by riboflavin kinase / FMN adenylyltransferase: NGO_0068.

Further reactions
  FMN => Reduced FMN. Reduced FMN + NAD+ <=> FMN + NADH + H+ (R05705, EC 1.5.1.36). Catalysed by flavin reductase (NADH): NGO_0059.
  Dimethylallyl phosphate + Reduced FMN => Prenylated FMNH2. Dimethylallyl phosphate + Reduced FMN <=> Prenylated FMNH2 + Orthophosphate (R11225, EC 2.5.1.129). Catalysed by flavin prenyltransferase: NGO_2140.
  Riboflavin => Reduced riboflavin. Reduced riboflavin + NAD+ <=> Riboflavin + NADH + H+ (R09750, EC 1.5.1.36). Catalysed by flavin reductase (NADH): NGO_0059.
  FAD => FADH2. FADH2 + NAD+ <=> FAD + NADH + H+ (R09748, EC 1.5.1.36). Catalysed by flavin reductase (NADH): NGO_0059.
